Cardiolipin Biosynthesis CL(i-14:0/20:0/25:0/a-25:0) (SMP0246295, PW248055)

Organism: Homo sapiens
Category: Metabolite Pathway / Metabolic

Summary:
Cardiolipin (CL) is an important component of the inner mitochondrial membrane where it constitutes about 20% of the total lipid composition. It is essential for the optimal function of numerous enzymes that are involved in mitochondrial energy metabolism (Wikipedia). Cardiolipin biosynthesis occurs mainly in the mitochondria, but there also exists an alternative synthesis route for CDP-diacylglycerol that takes place in the endoplasmic reticulum. This second route may supplement this pathway. All membrane-localized enzymes are coloured dark green in the image. First, dihydroxyacetone phosphate (or glycerone phosphate) from glycolysis is used by the cytosolic enzyme glycerol-3-phosphate dehydrogenase [NAD(+)] to synthesize sn-glycerol 3-phosphate. Second, the mitochondrial outer membrane enzyme glycerol-3-phosphate acyltransferase esterifies an acyl-group to the sn-1 position of sn-glycerol 3-phosphate to form 1-acyl-sn-glycerol 3-phosphate (lysophosphatidic acid or LPA). Third, the enzyme 1-acyl-sn-glycerol-3-phosphate acyltransferase converts LPA into phosphatidic acid (PA or 1,2-diacyl-sn-glycerol 3-phosphate) by esterifying an acyl-group to the sn-2 position of the glycerol backbone. PA is then transferred to the inner mitochondrial membrane to continue cardiolipin synthesis. Fourth, magnesium-dependent phosphatidate cytidylyltransferase catalyzes the conversion of PA into CDP-diacylglycerol. Fifth, CDP-diacylglycerol--glycerol-3-phosphate 3-phosphatidyltransferase synthesizes phosphatidylglycerophosphate (PGP). Sixth, phosphatidylglycerophosphatase and protein-tyrosine phosphatase dephosphorylates PGP to form phosphatidylglycerol (PG). Last, cardiolipin synthase catalyzes the synthesis of cardiolipin by transferring a phosphatidyl group from a second CDP-diacylglycerol to PG. It requires a divalent metal cation cofactor.

Reactions among these elements:
1. Dihydroxyacetone phosphate + NADH => Glycerol 3-phosphate + NAD; catalysed by Glycerol-3-phosphate dehydrogenase [NAD(+)], cytoplasmic (GPD1)
2. Isotetradecanoyl-CoA + Glycerol 3-phosphate => Coenzyme A + LysoPA(i-14:0/0:0); catalysed by Glycerol-3-phosphate acyltransferase (GPAM)

Proteins:
Glycerol-3-phosphate dehydrogenase [NAD(+)], cytoplasmic (GPD1, P21695); 1-Acyl-sn-glycerol-3-phosphate acyltransferase epsilon (AGPAT5, Q9NUQ2); Phosphatidate cytidylyltransferase 2 (CDS2, O95674); CDP-diacylglycerol--glycerol-3-phosphate 3-phosphatidyltransferase, mitochondrial (PGS1, Q32NB8); Phosphatidylglycerophosphatase and protein-tyrosine phosphatase 1 (PTPMT1, Q8WUK0); Cardiolipin synthase (CRLS1, Q9UJA2); Glycerol-3-phosphate acyltransferase

Genes in the diagram:
GPAM

Metabolites:
Coenzyme A; Cytidine monophosphate; Cytidine triphosphate; Dihydroxyacetone phosphate; Eicosanoyl-CoA; Glycerol 3-phosphate; Hydrogen Ion; Isotetradecanoyl-CoA; LysoPA(i-14:0/0:0); NAD; NADH; PG(16:0/16:0); Phosphate; Pyrophosphate; Water

References:
PMID 16678169, PMID 21173190, PMID 22409430, PMID 18238778, PMID 16460752, PMID 24549054, PMID 7772607, PMID 14702039, PMID 17974005